One subsystem of AGORA2 Escherichia coli 53638, a genome-scale metabolic model of Escherichia coli 53638, version 2.01: 13 reactions and 13 genes.

reaction | equation | compartment | EC | gene rule | PMID
adenylsuccinate lyase | N6-(1,2-Dicarboxyethyl)-AMP <=> AMP + Fumarate | cytosol | 4.3.2.2 | (WP_000423742.1 or EC53638_RS22235) or (EC53638_RS22235 or WP_000423742.1) | -
adenylosuccinate lyase | (S)-2-[5-Amino-1-(5-phospho-D-ribosyl)imidazole-4-carboxamido]succinate <=> 5-Amino-1-(5-Phospho-D-ribosyl)imidazole-4-carboxamide + Fumarate | cytosol | 4.3.2.2 | (EC53638_RS22235 or WP_000423742.1) or (WP_000423742.1 or EC53638_RS22235) | -
Phosphoribosylaminoimidazolecarboxamide Formyltransferase | 10-Formyltetrahydrofolate + 5-Amino-1-(5-Phospho-D-ribosyl)imidazole-4-carboxamide <=> 5-Formamido-1-(5-phospho-D-ribosyl)imidazole-4-carboxamide + 5,6,7,8-Tetrahydrofolate | cytosol | 2.1.2.3 | 344610.7.2140_12.peg | -
IMP Cyclohydrolase | H2O + IMP <=> 5-Formamido-1-(5-phospho-D-ribosyl)imidazole-4-carboxamide | cytosol | 2.1.2.3, 3.5.4.10 | 344610.7.2140_12.peg | -
Glutamine Phosphoribosyldiphosphate Amidotransferase | L-glutamine + H2O + 5-Phospho-alpha-D-ribose 1-diphosphate => L-glutamate + Diphosphate + 5-Phospho-beta-D-ribosylamine | cytosol | 2.4.2.14 | 344610.7.4008.peg | -
phosphoribosylglycinamide synthetase | ATP + Glycine + 5-Phospho-beta-D-ribosylamine => ADP + N1-(5-Phospho-D-ribosyl)glycinamide + H+ + phosphate | cytosol | 6.3.4.13 | 344610.7.2141.peg | -
phosphoribosylglycinamide formyltransferase, irreversible | 10-Formyltetrahydrofolate + N1-(5-Phospho-D-ribosyl)glycinamide => N2-Formyl-N1-(5-phospho-D-ribosyl)glycinamide + H+ + 5,6,7,8-Tetrahydrofolate | cytosol | 2.1.2.2 | 344610.7.3830_3.peg | -
Phosphoribosylformylglycinamidine Synthase | ATP + N2-Formyl-N1-(5-phospho-D-ribosyl)glycinamide + L-glutamine + H2O => ADP + 2-(Formamido)-N1-(5-phospho-D-ribosyl)acetamidine + L-glutamate + H+ + phosphate | cytosol | 6.3.5.3 | 344610.7.3764_5_6.peg or 344610.7.3764_5_6.peg | -
phosphoribosylaminoimidazole synthase | ATP + 2-(Formamido)-N1-(5-phospho-D-ribosyl)acetamidine => ADP + 5-amino-1-(5-phospho-D-ribosyl)imidazole + 2 H+ + phosphate | cytosol | 6.3.3.1 | 344610.7.3831_8.peg | -
Phosphoribosylaminoimidazole carboxylase | 5-amino-1-(5-phospho-D-ribosyl)imidazole + ATP + Bicarbonate => 5-amino-1-(5-phospho-D-ribosyl)imidazole-4-carboxylate + ADP + H+ + phosphate | cytosol | 4.1.1.21 | 344610.7.1152_9.peg | -
phosphoribosylaminoimidazolesuccinocarboxamide synthase | 5-amino-1-(5-phospho-D-ribosyl)imidazole-4-carboxylate + L-aspartate + ATP => (S)-2-[5-Amino-1-(5-phospho-D-ribosyl)imidazole-4-carboxamido]succinate + ADP + H+ + phosphate | cytosol | 6.3.2.6 | 344610.7.3858_10.peg | -
GAR transformylase-T | ATP + Formate + N1-(5-Phospho-D-ribosyl)glycinamide => ADP + N2-Formyl-N1-(5-phospho-D-ribosyl)glycinamide + H+ + phosphate | cytosol | 2.1.2.- | WP_000173484.1 or EC53638_RS00300 | -
Insosine Kinase | ATP + Inosine => ADP + H+ + IMP | cytosol | 2.7.1.73 | EC53638_RS04170 | -

Genes: WP_000423742.1, EC53638_RS22235, 344610.7.2140_12.peg, 344610.7.1152_9.peg, 344610.7.3830_3.peg, WP_000173484.1, EC53638_RS00300, 344610.7.4008.peg, EC53638_RS04170, 344610.7.2141.peg, 344610.7.3831_8.peg, 344610.7.3858_10.peg, 344610.7.3764_5_6.peg

Subsystem: Purine synthesis